One subsystem of SRR9205822.asm1 (Gibbons-Lab/2021_microbiome_course_data), a genome-scale metabolic model of an organism or community that the file does not name: 134 reactions and 92 genes.
The model file names no subsystems; reactions are grouped by the subsystem or pathway that their identifiers have in BiGG, VMH, KEGG or MetaCyc, so a group may be only a fragment of its pathway.

- 3 AMP [extracellular space] + H+ [extracellular space] -> 3 AMP [cytosol] + H+ [cytosol]. 3  AMP transport inout via proton symport, no gene assigned.
- 3 CMP [extracellular space] + H+ [extracellular space] -> 3 CMP [cytosol] + H+ [cytosol]. 3  CMP transport in via proton symport, no gene assigned.
- Guanosine 3 phosphate [extracellular space] <-> Guanosine 3 phosphate [cytosol]. 3GMP transport via diffusion (extracellular to cytoplasm), no gene assigned.
- 3 methylbutanoic acid [cytosol] + H+ [cytosol] <-> 3 methylbutanoic acid [extracellular space] + H+ [extracellular space]. 3 methylbutanoic acid transport H symport, no gene assigned.
- 3 UMP [extracellular space] + H+ [extracellular space] -> 3 UMP [cytosol] + H+ [cytosol]. 3  UMP transport in via proton symport, no gene assigned.
- 4-Hydroxy-benzyl alcohol [extracellular space] <-> 4-Hydroxy-benzyl alcohol [cytosol]. MNXR68734, no gene assigned.
- Trans 4 Hydroxy L proline [extracellular space] <-> Trans 4 Hydroxy L proline [cytosol]. Trans-4-Hydroxy-L-proline transport (transport mechanism unknown - evidence from biolog data), no gene assigned.
- 5-Methylthio-D-ribose [extracellular space] + H+ [extracellular space] -> 5-Methylthio-D-ribose [cytosol] + H+ [cytosol]. 5 Methylthio D ribose transport inout via proton symport, no gene assigned.
- L Arabinitol [extracellular space] <-> L Arabinitol [cytosol]. L arabinitol transport via passive diffusion, no gene assigned.
- L-Alanine [extracellular space] + ATP [cytosol] + H2O [cytosol] -> ADP [cytosol] + L-Alanine [cytosol] + H+ [cytosol] + Phosphate [cytosol]. L-alanine transport via ABC system, encoded by k141_11_15 or k141_35_10 or k141_35_8 or k141_95_217.
- L-Arabinose [extracellular space] + H+ [extracellular space] -> L-Arabinose [cytosol] + H+ [cytosol]. L-arabinose transport via proton symport, encoded by k141_61_4 or k141_68_45.
- L-Asparagine [extracellular space] + H+ [extracellular space] -> L-Asparagine [cytosol] + H+ [cytosol]. L asparagine reversible transport via proton symport, encoded by k141_73_53.
- L-Aspartate [extracellular space] + ATP [cytosol] + H2O [cytosol] -> ADP [cytosol] + L-Aspartate [cytosol] + H+ [cytosol] + Phosphate [cytosol]. L-aspartate transport via ABC system (EC 3.6.3.21), encoded by k141_11_15 or k141_35_8 or k141_95_217.
- L-Aspartate [extracellular space] + H+ [extracellular space] -> L-Aspartate [cytosol] + H+ [cytosol]. L aspartate reversible transport via proton symport, encoded by k141_73_53.
- R R 2 3 Butanediol [cytosol] <-> R R 2 3 Butanediol [extracellular space]. R R  butanediol transport, no gene assigned.
- ATP [cytosol] + Biotin [extracellular space] + H2O [cytosol] -> ADP [cytosol] + Biotin [cytosol] + H+ [cytosol] + Phosphate [cytosol]. Biotin ABC transporter, encoded by k141_27_20.
- ATP [cytosol] + Calcium [cytosol] + H2O [cytosol] -> ADP [cytosol] + Calcium [extracellular space] + H+ [cytosol] + Phosphate [cytosol]. Calcium efflux  via ABC system (EC 3.6.3.8), encoded by k141_62_60.
- 2 Ferrocytochrome c C42H53FeN8O6S2 [cytosol] + Hydrogen peroxide [periplasm] -> 2 Ferricytochrome c C42H52FeN8O6S2 [cytosol] + 2 H2O [periplasm]. Cytochrome c peroxidase, encoded by k141_11_68.
- ATP [cytosol] + Cadmium [cytosol] + H2O [cytosol] -> ADP [cytosol] + Cadmium [extracellular space] + H+ [cytosol] + Phosphate [cytosol]. Cadmium transport out via ABC system (EC 3.6.3.3, 3.6.3.46), encoded by k141_10_67 or k141_92_1.
- ATP [cytosol] + Choline [extracellular space] + H2O [cytosol] -> ADP [cytosol] + Choline [cytosol] + H+ [cytosol] + Phosphate [cytosol]. Choline transport via ABC system, encoded by k141_78_9 or (k141_59_5 and k141_78_9).
- ATP [cytosol] + Choline sulfate [extracellular space] + H2O [cytosol] -> ADP [cytosol] + Choline sulfate [cytosol] + H+ [cytosol] + Phosphate [cytosol]. Choline sulfate transport in via ABC system, encoded by k141_78_9.
- 4-Cresol [cytosol] -> 4-Cresol [extracellular space]. Cresol transport via diffusion, no gene assigned.
- ATP [cytosol] + L-Cysteine [extracellular space] + H2O [cytosol] -> ADP [cytosol] + L-Cysteine [cytosol] + H+ [cytosol] + Phosphate [cytosol]. L-cysteine transport via ABC system (EC 3.6.3.21), encoded by k141_11_15 or k141_35_8 or k141_95_217.
- Chloride [extracellular space] <-> Chloride [cytosol]. Major Facilitator(MFS) TCDB:2.A.1.14.6, encoded by k141_51_29.
- D-Alanine [extracellular space] + H+ [extracellular space] -> D-Alanine [cytosol] + H+ [cytosol]. D-alanine transport via proton symport, encoded by k141_63_272.
- 5'-deoxyribose [cytosol] -> 5'-deoxyribose [extracellular space]. 5-Deoxy-D-ribose transport by diffusion, no gene assigned.
- H+ [extracellular space] + D-Serine [extracellular space] -> H+ [cytosol] + D-Serine [cytosol]. D-serine transport via proton symport, encoded by k141_63_272.
- 1-deoxy-D-xylulose [extracellular space] <-> 1-deoxy-D-xylulose [periplasm]. 1-deoxy-d-xyluose transport, no gene assigned.
- ATP [cytosol] + Fe2+ [extracellular space] + H2O [cytosol] -> ADP [cytosol] + Fe2+ [cytosol] + H+ [cytosol] + Phosphate [cytosol]. Iron (II) transport via ABC system, encoded by k141_10_131 or k141_11_137 or (k141_10_25 and k141_11_137).
- ATP [cytosol] + Iron (Fe3+) [extracellular space] + H2O [cytosol] -> ADP [cytosol] + Iron (Fe3+) [cytosol] + H+ [cytosol] + Phosphate [cytosol]. Iron (III) transport via ABC system (EC 3.6.3.30), encoded by k141_10_25 or k141_11_137 or k141_12_69 or k141_26_3 or k141_40_100 or k141_9_316 or k141_9_9 or (k141_10_25 and k141_11_137) or (k141_10_25 and k141_26_3) or (k141_10_25 and k141_9_9).
- ATP [cytosol] + 2 Citrate [extracellular space] + Iron (Fe3+) [extracellular space] + H2O [cytosol] -> ADP [cytosol] + 2 Citrate [cytosol] + Iron (Fe3+) [cytosol] + H+ [cytosol] + Phosphate [cytosol]. Iron  III  dicitrate transport via ABC system, encoded by k141_10_25 or k141_11_138 or k141_15_105 or k141_15_53 or (k141_11_138 and k141_15_105) or (k141_11_138 and k141_26_3).
- D-Fructose [periplasm] + H+ [periplasm] -> D-Fructose [cytosol] + H+ [cytosol]. D-fructose transport in via proton symport (periplasm), encoded by k141_11_73.
- ATP [cytosol] + Galactomannan(n=4 repeat units mannose, alpha-1,4 man) [extracellular space] + H2O [cytosol] -> ADP [cytosol] + Galactomannan(n=4 repeat units mannose, alpha-1,4 man) [cytosol] + H+ [cytosol] + Phosphate [cytosol]. Galactomannan transport via ABC system, encoded by k141_35_8.
- ATP [cytosol] + Galactomannan(n=6 repeat units mannose, alpha-1,4 man) [extracellular space] + H2O [cytosol] -> ADP [cytosol] + Galactomannan(n=6 repeat units mannose, alpha-1,4 man) [cytosol] + H+ [cytosol] + Phosphate [cytosol]. Galactomannan transport via ABC system, encoded by k141_35_8.
- D-Galacturonate [extracellular space] + H+ [extracellular space] -> D-Galacturonate [cytosol] + H+ [cytosol]. D-galacturonate transport via proton symport, reversible, encoded by k141_68_78.
- D-Galactose [extracellular space] + H+ [extracellular space] -> D-Galactose [cytosol] + H+ [cytosol]. D galactose transport in via proton symport, encoded by k141_25_1 or k141_61_4 or k141_8_5.
- ATP [cytosol] + Glucomannan (n=4 repeat units, glc beta-1,4 man) [extracellular space] + H2O [cytosol] -> ADP [cytosol] + Glucomannan (n=4 repeat units, glc beta-1,4 man) [cytosol] + H+ [cytosol] + Phosphate [cytosol]. Glucomannan transport via ABC system, encoded by k141_35_8.
- ATP [cytosol] + Glucomannan (n=6 repeat units, glc beta-1,4 man) [extracellular space] + H2O [cytosol] -> ADP [cytosol] + Glucomannan (n=6 repeat units, glc beta-1,4 man) [cytosol] + H+ [cytosol] + Phosphate [cytosol]. Glucomannan transport via ABC system, encoded by k141_35_8.
- D-Glucuronate [extracellular space] + H+ [extracellular space] -> D-Glucuronate [cytosol] + H+ [cytosol]. D-glucuronate transport via proton symport, reversible, encoded by k141_68_78.
- ATP [cytosol] + L-Glutamine [extracellular space] + H2O [cytosol] -> ADP [cytosol] + L-Glutamine [cytosol] + H+ [cytosol] + Phosphate [cytosol]. L-glutamine transport via ABC system (EC 3.6.3.21), encoded by k141_11_15 or k141_35_8 or k141_59_5 or k141_71_170 or k141_71_83 or k141_95_217.
- ATP [cytosol] + Beta-1,3/1,4-glucan (Barley, n=6, Glc beta1->3,4 Glc) [extracellular space] + H2O [cytosol] -> ADP [cytosol] + Beta-1,3/1,4-glucan (Barley, n=6, Glc beta1->3,4 Glc) [cytosol] + H+ [cytosol] + Phosphate [cytosol]. Glucan transport via ATP transporter, no gene assigned.
- ATP [cytosol] + Beta-1,3/1,4-glucan (Barley, n=4, Glc beta1->3,4 Glc) [extracellular space] + H2O [cytosol] -> ADP [cytosol] + Beta-1,3/1,4-glucan (Barley, n=4, Glc beta1->3,4 Glc) [cytosol] + H+ [cytosol] + Phosphate [cytosol]. Glucan transport via ATP transporter, no gene assigned.
- ATP [cytosol] + L-Glutamate [extracellular space] + H2O [cytosol] -> ADP [cytosol] + L-Glutamate [cytosol] + H+ [cytosol] + Phosphate [cytosol]. L-glutamate transport via ABC system (EC 3.6.3.21), encoded by k141_11_15 or k141_21_181 or k141_35_8 or k141_95_217.
- ATP [cytosol] + Glycine betaine [extracellular space] + H2O [cytosol] -> ADP [cytosol] + Glycine betaine [cytosol] + H+ [cytosol] + Phosphate [cytosol]. Glycine betaine transport via ABC system, encoded by k141_78_9 or (k141_59_5 and k141_78_9) or (k141_78_10 and k141_78_9) or (k141_78_10 and k141_78_11 and k141_78_9).
- ATP [cytosol] + Glycine [periplasm] + H2O [cytosol] -> ADP [cytosol] + Glycine [cytosol] + H+ [cytosol] + Phosphate [cytosol]. Glycine transport via ABC system, encoded by k141_15_105 or k141_95_217.
- ATP [cytosol] + Reduced glutathione [extracellular space] + H2O [cytosol] -> ADP [cytosol] + Reduced glutathione [cytosol] + H+ [cytosol] + Phosphate [cytosol]. Glutathione transport, encoded by k141_95_217.
- Hydrogen sulfide [cytosol] <-> Hydrogen sulfide [extracellular space]. H2s transport (diffusion), spontaneous (no gene).
- Hydrogen [cytosol] <-> Hydrogen [extracellular space]. Hydrogen transport, no gene assigned.
- ATP [cytosol] + H2O [cytosol] + Bicarbonate [extracellular space] -> ADP [cytosol] + H+ [cytosol] + Bicarbonate [cytosol] + Phosphate [cytosol]. Bicarbonate transport via ABC, encoded by k141_71_156.
- ATP [cytosol] + H2O [cytosol] + Protoheme [extracellular space] -> ADP [cytosol] + H+ [cytosol] + Protoheme [cytosol] + Phosphate [cytosol]. Heme transport via ABC system (EC 3.6.3.41), encoded by k141_10_25 or k141_71_69.
- ATP [cytosol] + H2O [cytosol] + L-Histidine [extracellular space] -> ADP [cytosol] + H+ [cytosol] + L-Histidine [cytosol] + Phosphate [cytosol]. L-histidine transport via ABC system (EC 3.6.3.21), encoded by k141_11_15 or k141_35_8 or k141_95_217.
- 4-Amino-5-hydroxymethyl-2-methylpyrimidine [extracellular space] + ATP [cytosol] + H2O [cytosol] -> 4-Amino-5-hydroxymethyl-2-methylpyrimidine [cytosol] + ADP [cytosol] + H+ [cytosol] + Phosphate [cytosol]. Hydroxymethl pyrimidine phosphate ABC transport, encoded by k141_71_156 or k141_78_22.
- Sodium [extracellular space] + Succinate [extracellular space] -> Sodium [cytosol] + Succinate [cytosol]. Na+/succinate symporter, encoded by k141_71_29.
- ATP [cytosol] + H2O [cytosol] + L-Isoleucine [extracellular space] -> ADP [cytosol] + H+ [cytosol] + L-Isoleucine [cytosol] + Phosphate [cytosol]. L-isoleucine transport via ABC system, encoded by k141_11_15 or k141_35_10 or k141_35_8 or k141_95_217.
- H+ [extracellular space] + L-Isoleucine [extracellular space] -> H+ [cytosol] + L-Isoleucine [cytosol]. L isoleucine reversible transport via proton symport, encoded by k141_34_6 or (k141_34_5 and k141_34_6).
- Myo-Inositol [extracellular space] <-> Myo-Inositol [cytosol]. Myo-Inositol transport (transport mechanism unknown - evidence from biolog data), no gene assigned.
- H+ [extracellular space] + Myo-Inositol [extracellular space] -> H+ [cytosol] + Myo-Inositol [cytosol]. Inositol transport in via proton symport, encoded by k141_61_4.
- ATP [cytosol] + H2O [cytosol] + L-Leucine [extracellular space] -> ADP [cytosol] + H+ [cytosol] + L-Leucine [cytosol] + Phosphate [cytosol]. L-leucine transport via ABC system, encoded by k141_11_15 or k141_35_10 or k141_35_8 or k141_95_217.
- H+ [extracellular space] + L-Leucine [extracellular space] -> H+ [cytosol] + L-Leucine [cytosol]. L leucine reversible transport via proton symport, encoded by k141_34_6 or k141_95_128 or (k141_34_5 and k141_34_6).
- H+ [extracellular space] + Lipoate [extracellular space] -> H+ [cytosol] + Lipoate [cytosol]. Lipoate transport via proton symport, encoded by k141_71_191.
- ATP [cytosol] + H2O [cytosol] + Laminaribiose [extracellular space] -> ADP [cytosol] + H+ [cytosol] + Laminaribiose [cytosol] + Phosphate [cytosol]. Laminoribiose transport via ABC-transporter, no gene assigned.
- D-Malate [extracellular space] <-> D-Malate [cytosol]. D-Malate transport (transport mechanism unknown - evidence from biolog data), no gene assigned.
- H+ [extracellular space] + L-Malate [extracellular space] -> H+ [cytosol] + L-Malate [cytosol]. L malate reversible transport via proton symport, encoded by k141_73_53.
- L-Malate [extracellular space] + Sodium [extracellular space] -> L-Malate [cytosol] + Sodium [cytosol]. Namalate symporter, encoded by k141_71_29.
- ATP [cytosol] + H2O [cytosol] + Mannotetraose [extracellular space] -> ADP [cytosol] + H+ [cytosol] + Mannotetraose [cytosol] + Phosphate [cytosol]. Mannotetraose transport via ABC transporter, no gene assigned.
- Melibiose [extracellular space] <-> Melibiose [cytosol]. Melibiose transport (transport mechanism unknown - evidence from biolog data), no gene assigned.
- ATP [cytosol] + H2O [cytosol] + L methionine R oxide [extracellular space] -> ADP [cytosol] + H+ [cytosol] + L methionine R oxide [cytosol] + Phosphate [cytosol]. L methionine R oxide transport via ABC system, encoded by k141_78_9 or k141_95_217.
- ATP [cytosol] + H2O [cytosol] + L Methionine S oxide [extracellular space] -> ADP [cytosol] + H+ [cytosol] + L Methionine S oxide [cytosol] + Phosphate [cytosol]. L methionine S oxide transport via ABC system, encoded by k141_78_9 or k141_95_217.
- ATP [cytosol] + H2O [cytosol] + L-Methionine [extracellular space] -> ADP [cytosol] + H+ [cytosol] + L-Methionine [cytosol] + Phosphate [cytosol]. L-methionine transport via ABC system, encoded by k141_11_15 or k141_35_8 or k141_59_5 or k141_71_86 or k141_78_9 or k141_95_217.
- Fumarate [extracellular space] + Sodium [extracellular space] -> Fumarate [cytosol] + Sodium [cytosol]. Na+/fumarate symporter, encoded by k141_71_29.
- ATP [cytosol] + H2O [cytosol] + Methanesulfonate [extracellular space] -> ADP [cytosol] + H+ [cytosol] + Methanesulfonate [cytosol] + Phosphate [cytosol]. Methanesulfonate transport via ABC system, encoded by k141_91_39.
- 4 H+ [cytosol] + Sodium [cytosol] + Nicotinamide adenine dinucleotide - reduced [cytosol] + Ubiquinone-8 [cytosol] -> 3 H+ [periplasm] + Sodium [periplasm] + Nicotinamide adenine dinucleotide [cytosol] + Ubiquinol-8 [cytosol]. NADH: quinone oxidoreductas, NQR-type, encoded by k141_91_16 and k141_91_17 and k141_91_18 and k141_91_20.
- Potassium [periplasm] + Sodium [periplasm] -> Potassium [cytosol] + Sodium [cytosol]. Potassium/sodium symport system (periplasm), encoded by k141_10_34.
- Potassium [extracellular space] <-> Potassium [cytosol]. Potassium transport via uniport (facilitated diffusion), encoded by k141_63_282.
- Potassium [cytosol] + Sodium [extracellular space] -> Potassium [extracellular space] + Sodium [cytosol]. NAKtr, encoded by k141_10_77.
- ATP [cytosol] + H2O [cytosol] + Potassium [extracellular space] -> ADP [cytosol] + H+ [cytosol] + Potassium [cytosol] + Phosphate [cytosol]. Potassium ABC transporter (EC 3.6.3.10, 3.6.3.12), encoded by k141_71_231 or k141_95_197 or k141_95_198 or (k141_95_197 and k141_95_198) or (k141_95_196 and k141_95_197 and k141_95_198).
- 2 H+ [extracellular space] + Sodium [cytosol] -> 2 H+ [cytosol] + Sodium [extracellular space]. Sodium proton antiporter (H:NA is 2), encoded by k141_68_56 or k141_8_10 or (k141_10_124 and k141_8_10).
- H+ [periplasm] + Ammonium [periplasm] -> H+ [cytosol] + Ammonium [cytosol]. Ammonia ireversible transport (periplasm), encoded by k141_9_245.
- H+ [periplasm] + Octadecenoate (n-C18:1) [periplasm] -> H+ [cytosol] + Octadecenoate (n-C18:1) [cytosol]. Octadecenoate transport via proton symport, no gene assigned.
- Oxalate [extracellular space] <-> Oxalate [cytosol]. OXAt_1, no gene assigned.
- Pimelate [extracellular space] -> Pimelate [cytosol]. PIMEtr, no gene assigned.
- ATP [cytosol] + H2O [cytosol] + Phosphate [extracellular space] -> ADP [cytosol] + H+ [cytosol] + 2 Phosphate [cytosol]. Phosphate transport via ABC system (EC 3.6.3.27), encoded by k141_32_18 or k141_32_19 or k141_32_20 or k141_32_21 or (k141_32_18 and k141_32_19) or (k141_32_18 and k141_32_20) or (k141_32_18 and k141_32_19 and k141_32_20) or (k141_32_18 and k141_32_19 and k141_32_21) or (k141_32_18 and k141_32_20 and k141_32_21) or (k141_32_18 and k141_32_19 and k141_32_20 and k141_32_21).
- 3 Sodium [extracellular space] + Phosphate [extracellular space] -> 3 Sodium [cytosol] + Phosphate [cytosol]. Phosphate transport in/out via three Na+ symporter, encoded by k141_62_57.
- H2O [cytosol] + Sodium [cytosol] + Diphosphate [cytosol] -> H+ [cytosol] + Sodium [extracellular space] + 2 Phosphate [cytosol]. Inorganic diphosphatase (sodium translocation), encoded by k141_21_39.
- Propanoyl phosphate [extracellular space] <-> Propanoyl phosphate [cytosol]. Propanoyl phosphate transport (transport mechanism unknown - evidence from biolog data), no gene assigned.
- ATP [cytosol] + H2O [cytosol] + Diphosphate [extracellular space] -> ADP [cytosol] + H+ [cytosol] + Phosphate [cytosol] + Diphosphate [cytosol]. Diphosphate transport in via ABC system, encoded by k141_32_18 and k141_32_20 and k141_32_21.
- ATP [cytosol] + H2O [cytosol] + L-Proline [extracellular space] -> ADP [cytosol] + H+ [cytosol] + Phosphate [cytosol] + L-Proline [cytosol]. L-proline transport via ABC system, encoded by k141_11_15 or k141_35_8 or k141_95_217 or (k141_78_10 and k141_78_9) or (k141_78_10 and k141_78_11 and k141_78_9).
- ATP [cytosol] + H2O [cytosol] + Putrescine [extracellular space] -> ADP [cytosol] + H+ [cytosol] + Phosphate [cytosol] + Putrescine [cytosol]. Putrescine transport via ABC system (EC 3.6.3.31), encoded by k141_9_316 or (k141_9_314 and k141_9_316) or (k141_9_315 and k141_9_316) or (k141_9_313 and k141_9_314 and k141_9_316) or (k141_9_313 and k141_9_314 and k141_9_315 and k141_9_316).
- Quinate [extracellular space] <-> Quinate [cytosol]. Quinate transport (transport mechanism unknown - evidence from biolog data), no gene assigned.
- H+ [extracellular space] + Raffinose [extracellular space] -> H+ [cytosol] + Raffinose [cytosol]. Raffinose transport in via proton symport, no gene assigned.
- H+ [extracellular space] + Riboflavin C17H20N4O6 [extracellular space] -> H+ [cytosol] + Riboflavin C17H20N4O6 [cytosol]. Riboflavin transport in via proton symport, encoded by k141_27_20.
- L-Rhamnose [extracellular space] <-> L-Rhamnose [cytosol]. L-Rhamnose transport (transport mechanism unknown - evidence from biolog data), no gene assigned.
- Salicylate [extracellular space] <-> Salicylate [cytosol]. SALCt, no gene assigned.
- ATP [cytosol] + H2O [cytosol] + L-Serine [periplasm] -> ADP [cytosol] + H+ [cytosol] + Phosphate [cytosol] + L-Serine [cytosol]. L-serine transport via ABC system (periplasm), encoded by k141_15_105.
- ATP [cytosol] + H2O [cytosol] + Iron bound extracellular staphyloferrin A [extracellular space] -> ADP [cytosol] + Fe2+ [cytosol] + H+ [cytosol] + Phosphate [cytosol] + Staphyloferrin A [cytosol]. Siderophore Mediated Iron Acquisition: Staphyloferrin B transport via ABC, encoded by k141_10_25 and k141_11_137.
- ATP [cytosol] + H2O [cytosol] + Staphyloferrin A [cytosol] -> ADP [cytosol] + H+ [cytosol] + Phosphate [cytosol] + Staphyloferrin A [extracellular space]. Siderophore Mediated Iron Acquisition: Staphyloferrin A export, encoded by k141_11_137.
- H+ [extracellular space] + Sulfate [extracellular space] -> H+ [cytosol] + Sulfate [cytosol]. Sulfate transport in via proton symport, encoded by k141_83_60.
- ATP [cytosol] + H2O [cytosol] + Spermidine [extracellular space] -> ADP [cytosol] + H+ [cytosol] + Phosphate [cytosol] + Spermidine [cytosol]. Spermidine transport via ABC system (EC 3.6.3.31), encoded by k141_9_314 or k141_9_316 or (k141_9_314 and k141_9_316) or (k141_9_315 and k141_9_316) or (k141_9_313 and k141_9_314 and k141_9_316) or (k141_9_313 and k141_9_314 and k141_9_315 and k141_9_316).
- ATP [cytosol] + H2O [cytosol] + Sulfate [extracellular space] -> ADP [cytosol] + H+ [cytosol] + Phosphate [cytosol] + Sulfate [cytosol]. Sulfate transport via ABC system (EC 3.6.3.25), encoded by k141_35_8 or k141_83_60 or k141_92_14.
- Sulfur [extracellular space] <-> Sulfur [cytosol]. Sulfur diffusion, spontaneous (no gene).
- ATP [cytosol] + H2O [cytosol] + Thiamin [extracellular space] -> ADP [cytosol] + H+ [cytosol] + Phosphate [cytosol] + Thiamin [cytosol]. Thiamine transport via ABC system, encoded by k141_71_156 or k141_78_22.
- H+ [extracellular space] + Urate [extracellular space] -> H+ [cytosol] + Urate [cytosol]. Urate permease, encoded by k141_11_182 or k141_63_269.
- H+ [extracellular space] + Uracil [extracellular space] -> H+ [cytosol] + Uracil [cytosol]. Uracil transport in via proton symport, encoded by k141_11_182 or k141_63_269.
- ATP [cytosol] + H2O [cytosol] + L-Valine [extracellular space] -> ADP [cytosol] + H+ [cytosol] + Phosphate [cytosol] + L-Valine [cytosol]. L-valine transport via ABC system, encoded by k141_11_15 or k141_35_10 or k141_35_8 or k141_95_217.
- H+ [extracellular space] + L-Valine [extracellular space] -> H+ [cytosol] + L-Valine [cytosol]. L valine reversible transport via proton symport, encoded by k141_34_6 or k141_95_128 or (k141_34_5 and k141_34_6).
- H+ [extracellular space] + Xanthine [extracellular space] -> H+ [cytosol] + Xanthine [cytosol]. Xanthine transport in via proton symport, encoded by k141_11_182 or k141_63_269.
- ATP [cytosol] + H2O [cytosol] + Xylotriose [extracellular space] -> ADP [cytosol] + H+ [cytosol] + Phosphate [cytosol] + Xylotriose [cytosol]. Xylotriose ABC transport, encoded by k141_71_156.
- ATP [cytosol] + H2O [cytosol] + Xylan (4 backbone units, 1 glcur side chain) [extracellular space] -> ADP [cytosol] + H+ [cytosol] + Phosphate [cytosol] + Xylan (4 backbone units, 1 glcur side chain) [cytosol]. Oligo-xylan ABC transport, encoded by k141_71_156.
- ATP [cytosol] + H2O [cytosol] + Xylobiose [extracellular space] -> ADP [cytosol] + H+ [cytosol] + Phosphate [cytosol] + Xylobiose [cytosol]. Xylobiose ABC transport, encoded by k141_71_156.
- ATP [cytosol] + H2O [cytosol] + D-Xylose [extracellular space] -> ADP [cytosol] + H+ [cytosol] + Phosphate [cytosol] + D-Xylose [cytosol]. D-xylose transport via ABC system, encoded by k141_71_156 or k141_9_225.
- H+ [extracellular space] + D-Xylose [extracellular space] -> H+ [cytosol] + D-Xylose [cytosol]. D-xylose transport in via proton symport, encoded by k141_61_4 or k141_62_24.
- ATP [cytosol] + H2O [cytosol] + Zinc [extracellular space] -> ADP [cytosol] + H+ [cytosol] + Phosphate [cytosol] + Zinc [cytosol]. Zinc transport via ABC system (EC 3.6.3.5), encoded by k141_10_67 or k141_26_3 or k141_26_4 or (k141_26_3 and k141_95_81).
- Folate [extracellular space] -> Folate [cytosol]. Facilitated diffusion, encoded by k141_27_20.
- R Acetoin [extracellular space] + ATP [cytosol] + H2O [cytosol] -> R Acetoin [cytosol] + ADP [cytosol] + H+ [cytosol] + Phosphate [cytosol]. Acetoin transport via ABC system, encoded by k141_71_83 or (k141_27_20 and k141_71_83 and k141_95_102).
- R Acetoin [cytosol] + ATP [cytosol] + H2O [cytosol] -> R Acetoin [extracellular space] + ADP [cytosol] + H+ [cytosol] + Phosphate [cytosol]. Acetoin efflux  via ABC system, encoded by k141_27_20 and k141_71_83 and k141_95_102.
- Co2+ [cytosol] <-> Co2+ [extracellular space]. Cobalt (Co+2) transport via diffusion (extracellular to cytoplasm), encoded by k141_10_55 or k141_21_41 or k141_83_33.
- ATP [cytosol] + Co2+ [extracellular space] + H2O [cytosol] -> ADP [cytosol] + Co2+ [cytosol] + H+ [cytosol] + Phosphate [cytosol]. Cobalt transport via ABC system, encoded by k141_12_69 or k141_40_100 or k141_6_9 or k141_91_39.
- ATP [cytosol] + Copper [extracellular space] + H2O [cytosol] -> ADP [cytosol] + Copper [cytosol] + H+ [cytosol] + Phosphate [cytosol]. Copper transport via ABC system (EC 3.6.3.4), encoded by k141_92_1.
- ATP [cytosol] + Copper [cytosol] + H2O [cytosol] -> ADP [cytosol] + Copper [extracellular space] + H+ [cytosol] + Phosphate [cytosol]. Copper export via ATPase (EC 3.6.3.4), encoded by k141_92_1.
- L-Lactate [extracellular space] <-> L-Lactate [cytosol]. LACLt2, encoded by k141_71_180.
- 2 H+ [extracellular space] + L-Lactate [cytosol] + L-Malate [extracellular space] + Sodium [cytosol] -> 2 H+ [cytosol] + L-Lactate [extracellular space] + L-Malate [cytosol] + Sodium [extracellular space]. Malate HNa lactate antiporter, encoded by k141_10_124.
- ATP [cytosol] + H2O [cytosol] + D-Methionine [extracellular space] -> ADP [cytosol] + H+ [cytosol] + D-Methionine [cytosol] + Phosphate [cytosol]. D-methionine transport via ABC system, encoded by k141_59_5 or k141_71_86 or k141_78_9 or k141_95_217 or (k141_35_8 and k141_78_10).
- H+ [extracellular space] + D-Methionine [cytosol] -> H+ [cytosol] + D-Methionine [extracellular space]. Methionine antiporter, encoded by k141_9_308.
- ATP [cytosol] + H2O [cytosol] + Magnesium [extracellular space] -> ADP [cytosol] + H+ [cytosol] + Magnesium [cytosol] + Phosphate [cytosol]. Magnesium transport via ABC system (EC 3.6.3.2), encoded by k141_21_41 or k141_93_31.
- Magnesium [cytosol] <-> Magnesium [extracellular space]. Magnesium transport in/out via permease (no H+), encoded by k141_10_55 or k141_21_41 or k141_63_279 or k141_83_33 or k141_95_23.
- ATP [cytosol] + H2O [cytosol] + Manganese [extracellular space] -> ADP [cytosol] + H+ [cytosol] + Manganese [cytosol] + Phosphate [cytosol]. Manganese transport via ABC system (EC 3.6.3.35), encoded by k141_26_3 or k141_78_22 or (k141_26_3 and k141_95_81).
- 2 H+ [extracellular space] + Manganese [cytosol] -> 2 H+ [cytosol] + Manganese [extracellular space]. Mn2t, encoded by k141_9_170.
- H+ [extracellular space] + Manganese [extracellular space] -> H+ [cytosol] + Manganese [cytosol]. Manganese transport in via proton symport, encoded by k141_9_170.
- ATP [cytosol] + H2O [cytosol] + Molybdate [extracellular space] -> ADP [cytosol] + H+ [cytosol] + Molybdate [cytosol] + Phosphate [cytosol]. Molybdate transport via ABC system (EC 3.6.3.29), encoded by k141_12_40 or k141_96_32.
- ATP [cytosol] + H2O [cytosol] + Molybdate [cytosol] -> ADP [cytosol] + H+ [cytosol] + Molybdate [extracellular space] + Phosphate [cytosol]. T06232b (EC 3.6.3.29), encoded by k141_12_40.
- ATP [cytosol] + H2O [cytosol] + Nickel [extracellular space] -> ADP [cytosol] + H+ [cytosol] + Nickel [cytosol] + Phosphate [cytosol]. Nickel transport via ABC system (EC 3.6.3.24), encoded by k141_95_217.
- Nickel [cytosol] <-> Nickel [extracellular space]. Nickel transport in/out via permease(noH+), encoded by k141_10_55.
- ATP [cytosol] + H2O [cytosol] + D-Ribose [extracellular space] -> ADP [cytosol] + H+ [cytosol] + Phosphate [cytosol] + D-Ribose [cytosol]. D-ribose transport via ABC system (EC 3.6.3.17), encoded by k141_21_28 or k141_9_225.
- ATP [cytosol] + H2O [cytosol] + D-Ribose [cytosol] -> ADP [cytosol] + H+ [cytosol] + Phosphate [cytosol] + D-Ribose [extracellular space]. D ribose transport out via ABC system, encoded by k141_21_28.

Subsystem: Transport